# Cardiolipin Biosynthesis CL(i-12:0/a-13:0/i-19:0/a-17:0)[rac] (SMP0357252)

Organism: Homo sapiens
Category: Metabolite Pathway / Metabolic

## Summary
Cardiolipin (CL) is an important component of the inner mitochondrial membrane where it constitutes about 20% of the total lipid composition. It is essential for the optimal function of numerous enzymes that are involved in mitochondrial energy metabolism (Wikipedia). Cardiolipin biosynthesis occurs mainly in the mitochondria, but there also exists an alternative synthesis route for CDP-diacylglycerol that takes place in the endoplasmic reticulum. This second route may supplement this pathway. All membrane-localized enzymes are coloured dark green in the image. First, dihydroxyacetone phosphate (or glycerone phosphate) from glycolysis is used by the cytosolic enzyme glycerol-3-phosphate dehydrogenase [NAD(+)] to synthesize sn-glycerol 3-phosphate. Second, the mitochondrial outer membrane enzyme glycerol-3-phosphate acyltransferase esterifies an acyl-group to the sn-1 position of sn-glycerol 3-phosphate to form 1-acyl-sn-glycerol 3-phosphate (lysophosphatidic acid or LPA). Third, the enzyme 1-acyl-sn-glycerol-3-phosphate acyltransferase converts LPA into phosphatidic acid (PA or 1,2-diacyl-sn-glycerol 3-phosphate) by esterifying an acyl-group to the sn-2 position of the glycerol backbone. PA is then transferred to the inner mitochondrial membrane to continue cardiolipin synthesis. Fourth, magnesium-dependent phosphatidate cytidylyltransferase catalyzes the conversion of PA into CDP-diacylglycerol. Fifth, CDP-diacylglycerol--glycerol-3-phosphate 3-phosphatidyltransferase synthesizes phosphatidylglycerophosphate (PGP). Sixth, phosphatidylglycerophosphatase and protein-tyrosine phosphatase dephosphorylates PGP to form phosphatidylglycerol (PG). Last, cardiolipin synthase catalyzes the synthesis of cardiolipin by transferring a phosphatidyl group from a second CDP-diacylglycerol to PG. It requires a divalent metal cation cofactor.

## Reactions among these elements
1. Dihydroxyacetone phosphate + NADH => Glycerol 3-phosphate + NAD; enzyme: Glycerol-3-phosphate dehydrogenase [NAD(+)], cytoplasmic (GPD1)
2. Isododecanoyl-CoA + Glycerol 3-phosphate => Coenzyme A + LysoPA(i-12:0/0:0); enzyme: Glycerol-3-phosphate acyltransferase (GPAM)
3. LysoPA(i-12:0/0:0) + Anteisotridecanoyl-CoA => PA(i-12:0/a-13:0) + Coenzyme A; enzyme: 1-Acyl-sn-glycerol-3-phosphate acyltransferase epsilon (AGPAT5)
4. Cytidine triphosphate + PA(i-12:0/a-13:0) => Pyrophosphate + CDP-DG(i-12:0/a-13:0); enzyme: Phosphatidate cytidylyltransferase 2 (CDS2)
5. CDP-DG(i-12:0/a-13:0) + Glycerol 3-phosphate => PGP(i-12:0/a-13:0) + Cytidine monophosphate; enzyme: CDP-diacylglycerol--glycerol-3-phosphate 3-phosphatidyltransferase, mitochondrial (PGS1)

## Proteins
Glycerol-3-phosphate dehydrogenase [NAD(+)], cytoplasmic (GPD1, P21695); 1-Acyl-sn-glycerol-3-phosphate acyltransferase epsilon (AGPAT5, Q9NUQ2); Phosphatidate cytidylyltransferase 2 (CDS2, O95674); CDP-diacylglycerol--glycerol-3-phosphate 3-phosphatidyltransferase, mitochondrial (PGS1, Q32NB8); Phosphatidylglycerophosphatase and protein-tyrosine phosphatase 1 (PTPMT1, Q8WUK0); Cardiolipin synthase (CRLS1, Q9UJA2); Glycerol-3-phosphate acyltransferase

## Genes in the diagram
GPAM

## Metabolites
Anteisotridecanoyl-CoA; CDP-DG(i-12:0/a-13:0); CDP-DG(i-19:0/a-17:0); Coenzyme A; Cytidine monophosphate; Cytidine triphosphate; Dihydroxyacetone phosphate; Glycerol 3-phosphate; Hydrogen Ion; Isododecanoyl-CoA; LysoPA(i-12:0/0:0); NAD; NADH; PA(i-12:0/a-13:0); PG(16:0/16:0); PGP(i-12:0/a-13:0); Phosphate; Pyrophosphate; Water

## References
PMID 16678169, PMID 21173190, PMID 22409430, PMID 16460752, PMID 24549054, PMID 7772607, PMID 14702039, PMID 17974005